One subsystem of 1226753.6 (emmamglass/ProbioticsAndWomensHealth), a genome-scale metabolic model of Mycolicibacterium mucogenicum DSM 44124: 6 reactions and 15 genes.
The model file names no subsystems; reactions are grouped by the subsystem or pathway that their identifiers have in BiGG, VMH, KEGG or MetaCyc, so a group may be only a fragment of its pathway.
Gene identifiers with a prefix, such as mnv:MNVI_19830, appear to be sequence matches in KEGG and can belong to other species.

- 5-Oxopentanoate + H2O + NAD ⇌ Glutarate + NADH + 2 H+ in the cytosol. glutarate-semialdehyde:NAD+ oxidoreductase (EC 1.2.1.20), encoded by mnv:MNVI_19830 or tpr:Tpau_3952 or mvq:MYVA_4711 or hdl:HALDL1_15620 or miz:BAB75_24105 or mce:MCAN_17421.
- 2,5-Diaminohexanoate + H2O + NAD ⇌ 2-Amino-5-oxohexanoate + NADH + NH3 + H+ in the cytosol. 2,5-Diaminohexanoate:NAD+ oxidoreductase (deaminating) (EC 1.4.1.12), encoded by myv:G155_19500 or mdu:MDUV_00200 or myn:MyAD_21230 or myn:MyAD_22260 or actw:F7P10_09665 or myv:G155_01565.
- H2O + NADP + 2,5-Diaminohexanoate ⇌ NADPH + NH3 + H+ + 2-Amino-5-oxohexanoate in the cytosol. 2,5-Diaminohexanoate:NADP+ oxidoreductase (deaminating) (EC 1.4.1.12), encoded by myv:G155_19500 or mdu:MDUV_00200 or myn:MyAD_21230 or myn:MyAD_22260 or actw:F7P10_09665 or myv:G155_01565.
- NADPH + O2 + L-Lysine → H2O + NADP + N6-Hydroxy-L-lysine in the cytosol. L-lysine 6-monooxygenase (NADPH) (EC 1.14.13.59), encoded by spoi:IMCC21906_00377 or alo:CRK55946.
- N6-Hydroxy-L-lysine + Acetyl-CoA → N6-Acetyl-N6-hydroxylysine + CoA in the cytosol. Acetyl-CoA:N6-hydroxy-L-lysine 6-acetyltransferase (EC 2.3.1.102), encoded by chro:CXB49_00475.
- H2O + NADP + Allysine ⇌ NADPH + 2 H+ + L-2-Aminoadipate in the cytosol. L-2-Aminoadipate-6-Semialdehyde:Nadp+ 6-Oxidoreductase, no gene assigned.

Subsystem: Lysine degradation